One subsystem of AGORA2 Helicobacter pylori Hp H 16, a genome-scale metabolic model of Helicobacter pylori Hp H 16, version 2.01: 20 reactions and 19 genes.
Reactions are grouped by the subsystem they have in other AGORA2 strains.

reaction | equation | compartment | EC | gene rule | PMID
alcohol dehydrogenase (ethanol) | Ethanol + NAD+ <-> Acetaldehyde + H+ + NADH | cytoplasm | 1.1.1.1, 1.1.1.71 | AYS25_RS07270 or AYS25_RS04260 or AYS25_RS07270 or AYS25_RS04260 | -
Enolase | D-Glycerate 2-phosphate <-> H2O + Phosphoenolpyruvate | cytoplasm | 4.2.1.11 | 992038.3.445_3.peg | -
Fructose-Bisphosphate Aldolase | D-Fructose 1,6-bisphosphate <-> Dihydroxyacetone phosphate + Glyceraldehyde 3-phosphate | cytoplasm | 4.1.2.13 | 992038.3.466_5.peg | -
Triose-Phosphate Isomerase | Dihydroxyacetone phosphate <-> Glyceraldehyde 3-phosphate | cytoplasm | 5.3.1.1 | 992038.3.484_45.peg | -
Glyceraldehyde-3-Phosphate Dehydrogenase | Glyceraldehyde 3-phosphate + NAD+ + phosphate <-> 3-Phospho-D-glyceroyl phosphate + H+ + NADH | cytoplasm | 1.2.1.12, 1.2.1.59 | 992038.3.1123_11.peg or 992038.3.1482_11.peg | -
Diphosphoglyceromutase | 3-Phospho-D-glyceroyl phosphate <-> 2,3-bisphosphonato-D-glycerate(5-) + H+ | cytoplasm | 5.4.2.4 | AYS25_RS06765 | -
Phosphoglycerate Kinase | 3-Phospho-D-glycerate + ATP <-> 3-Phospho-D-glyceroyl phosphate + ADP | cytoplasm | 2.7.2.3 | 992038.3.1481_30.peg | -
Fructose-Bisphosphatase | D-Fructose 1,6-bisphosphate + H2O -> D-Fructose 6-phosphate + phosphate | cytoplasm | 3.1.3.11 | 992038.3.1505_8.peg | -
beta-D-Glucose 6-phosphate ketol-isomerase | beta-D-glucose 6-phosphate <-> D-Fructose 6-phosphate | cytoplasm | 5.3.1.9 | AYS25_RS06190 or WP_000957570.1 | -
Glucose-6-Phosphate Isomerase | D-Glucose 6-phosphate <-> D-Fructose 6-phosphate | cytoplasm | 5.3.1.9 | 992038.3.1296_27.peg | -
Hexokinase (D-Glucose:ATP) | ATP + D-glucose -> ADP + D-Glucose 6-phosphate + H+ | cytoplasm | 2.7.1.1, 2.7.1.2 | WP_001126913.1 or AYS25_RS04265 | -
alpha-D-Glucose 6-phosphate ketol-isomerase | D-Glucose 6-phosphate <-> beta-D-glucose 6-phosphate | cytoplasm | 5.3.1.9 | WP_000957570.1 or AYS25_RS06190 | -
Phosphoglucomutase | D-Glucose 1-phosphate <-> D-Glucose 6-phosphate | cytoplasm | 5.4.2.2, 5.4.2.5, 5.4.2.8 | AYS25_RS06765 | -
ATPD-glucose 6-phosphotransferase | ATP + beta D-glucose -> ADP + beta-D-glucose 6-phosphate + H+ | cytoplasm | 2.7.1.1 | WP_001126913.1 or AYS25_RS04265 | -
Phosphofructokinase | ATP + D-Tagatose 6-phosphate -> ADP + H+ + D-Tagatose 1,6-biphosphate | cytoplasm | 2.7.1.11 | WP_000150077.1 | -
Phosphoglycerate Mutase | D-Glycerate 2-phosphate <-> 3-Phospho-D-glycerate | cytoplasm | 5.4.2.1, 5.4.2.11, 5.4.2.12 | 992038.3.1178_34.peg | -
phosphoenolpyruvate synthase | ATP + H2O + Pyruvate -> AMP + 2 H+ + Phosphoenolpyruvate + phosphate | cytoplasm | 2.7.9.2 | AYS25_RS01930 or WP_001269164.1 | -
pyruvate dehydrogenase (lipoamide) | H+ + lipoamide + Pyruvate -> S-Acetyldihydrolipoamide + CO2 | cytoplasm | 1.2.4.1 | - | -
pyruvate dehydrogenase (dihydrolipoamide) reversible | S-Acetyldihydrolipoamide + CoA <-> Acetyl-CoA + dihydrolipoamide | cytoplasm | 2.3.1.12 | - | -
pyruvate dehydrogenase (dihydrolipoamide dehydrogenase) | dihydrolipoamide + NAD+ -> H+ + lipoamide + NADH | cytoplasm | 1.8.1.4 | - | -

Genes: AYS25_RS07270, AYS25_RS04260, AYS25_RS06765, 992038.3.445_3.peg, 992038.3.466_5.peg, 992038.3.1505_8.peg, WP_000957570.1, AYS25_RS06190, 992038.3.1123_11.peg, 992038.3.1482_11.peg, WP_001126913.1, AYS25_RS04265, WP_000150077.1, 992038.3.1296_27.peg, 992038.3.1481_30.peg, 992038.3.1178_34.peg, AYS25_RS01930, WP_001269164.1, 992038.3.484_45.peg

Subsystem: Glycolysis/gluconeogenesis